AGORA2 Parabacteroides johnsonii DSM 18315: Folate metabolism
Organism: Parabacteroides johnsonii DSM 18315
30 reactions and 30 genes.
Reactions are grouped by the subsystem they have in other AGORA2 strains.

- chorismate + L-glutamine => 4-amino-4-deoxychorismate + L-glutamate in the cytoplasm. 4-amino-4-deoxychorismate synthase (EC 2.6.1.85), encoded by 537006.5.1044_21.peg or 537006.5.1982_22.peg.
- 4-amino-4-deoxychorismate => 4-Aminobenzoate + H+ + Pyruvate in the cytoplasm. 4-aminobenzoate synthase (EC 4.1.3.38), encoded by 537006.5.1983.peg.
- 2-Amino-4-hydroxy-6-hydroxymethyl-7,8-dihydropteridine + 4-Aminobenzoate => Dihydropteroate + H2O in the cytoplasm. dihydropteroate synthase (EC 2.5.1.15), encoded by 537006.5.peg.190.
- ATP + Dihydropteroate + L-glutamate => ADP + 7,8-Dihydrofolate + H+ + phosphate in the cytoplasm. dihydrofolate synthase (EC 6.3.2.12), encoded by 537006.5.1852_11_19.peg or 537006.5.1853_11_19.peg.
- 7,8-Dihydrofolate + NADP+ <=> Folate + NADPH in the cytoplasm. dihydrofolate reductase (EC 1.5.1.3), encoded by 537006.5.peg.3339.
- 7,8-Dihydrofolate + H+ + NADPH <=> NADP+ + 5,6,7,8-Tetrahydrofolate in the cytoplasm. Dihydrofolate Reductase (EC 1.5.1.3), encoded by 537006.5.3339_12.peg.
- ATP + 4 L-glutamate + 5,6,7,8-Tetrahydrofolate => pentaglutamyl folate (THF) + ADP + 3 H2O + H+ + phosphate in the cytoplasm. Folylpolyglutamate Synthetase (EC 6.3.2.17), encoded by 537006.5.peg.1852 or 537006.5.peg.1853.
- ATP + L-glutamate + 5,6,7,8-Tetrahydrofolate => ADP + H+ + phosphate + Tetrahydrofolyl-[Glu](2) in the cytoplasm. TetrahydrofolateL-glutamate gamma-ligase (ADP-forming) (EC 6.3.2.17), encoded by 537006.5.1852_11_19.peg or 537006.5.1853_11_19.peg.
- ATP + Formate + 5,6,7,8-Tetrahydrofolate => 10-Formyltetrahydrofolate + ADP + phosphate in the cytoplasm. Formate-Tetrahydrofolate Ligase (EC 6.3.2.17), encoded by 537006.5.peg.1264.
- 10-Formyltetrahydrofolate + ATP + 4 L-glutamate => 10-formyltetrahydrofolate-[Glu](5) + ADP + 3 H2O + H+ + phosphate in the cytoplasm. Folylpolyglutamate Synthetase (10Fthf) (EC 6.3.2.17), encoded by (537006.5.peg.1852 and 537006.5.peg.1853) or (537006.5.peg.1852 and 537006.5.peg.1853).
- H2O + 5,10-Methenyltetrahydrofolate <=> 10-Formyltetrahydrofolate + H+ in the cytoplasm. Methenyltetrahydrofolate Cyclohydrolase (EC 3.5.4.9), encoded by 537006.5.peg.1264 or 537006.5.peg.1653.
- 5-Formiminotetrahydrofolate + L-glutamate <=> N-Formimidoyl-L-glutamate + H+ + 5,6,7,8-Tetrahydrofolate in the cytoplasm. Glutamate formiminotransferase (EC 2.1.2.5) @ Glutamate formyltransferase, encoded by 537006.5.peg.3437.
- 4-Aminobenzoate + 6-hydroxymethyl-dihydropterin pyrophosphate => Dihydropteroate + Diphosphate in the cytoplasm. dihydropteroate synthase (EC 2.5.1.15), encoded by 537006.5.peg.190.
- 2-Amino-4-hydroxy-6-hydroxymethyl-7,8-dihydropteridine diphosphate + 4-Aminobenzoate => Dihydropteroate + Diphosphate in the cytoplasm. dihydropteroate synthase (EC 2.5.1.15), encoded by 537006.5.190.peg.
- 7,8-dihydroneopterin 3-triphosphate(4-) + 3 H2O => Dihydroneopterin + 2 H+ + 3 phosphate in the cytoplasm. alkaline phosphatase (Dihydroneopterin) (EC 3.1.3.1), encoded by 537006.5.peg.1475 or 537006.5.peg.1559 or 537006.5.peg.344.
- Dihydroneopterin => 2-Amino-4-hydroxy-6-hydroxymethyl-7,8-dihydropteridine + glycolaldehyde in the cytoplasm. dihydroneopterin aldolase (EC 4.1.2.25), encoded by 537006.5.3250_7.peg or 537006.5.942_8.peg.
- 2-Amino-4-hydroxy-6-hydroxymethyl-7,8-dihydropteridine + ATP => 2-Amino-4-hydroxy-6-hydroxymethyl-7,8-dihydropteridine diphosphate + AMP + H+ in the cytoplasm. 2-amino-4-hydroxy-6-hydroxymethyldihydropteridine diphosphokinase (EC 2.7.6.3), encoded by 537006.5.2092.peg or 537006.5.829.peg.
- Dihydroneopterin => 6-hydroxymethyl dihydropterin + glycolaldehyde in the cytoplasm. dihydroneopterin aldolase (EC 4.1.2.25), encoded by 537006.5.peg.3250.
- 6-hydroxymethyl dihydropterin + ATP => 6-hydroxymethyl-dihydropterin pyrophosphate + AMP + H+ in the cytoplasm. 6-hydroxymethyl-dihydropterin pyrophosphokinase (EC 2.7.6.3), encoded by 537006.5.peg.2092 or 537006.5.peg.829.
- meso-2,6-Diaminoheptanedioate + H2O + NADP+ <=> H+ + L-2-Amino-6-oxopimelate + NADPH + Ammonium in the cytoplasm. Meso-diaminopimelate D-dehydrogenase (EC 1.4.1.16), encoded by 537006.5.2633.peg or 537006.5.2634.peg.
- 7,8-dihydroneopterin 3-triphosphate(4-) + H2O => Dihydroneopterin monophosphate + H+ + Diphosphate in the cytoplasm. Dihydroneopterin triphosphate pyrophosphatase (EC 3.6.1.-), no gene assigned.
- Dihydroneopterin monophosphate + H2O => Dihydroneopterin + phosphate in the cytoplasm. Dihydroneopterin monophosphate dephosphorylase (EC 3.6.1.-), no gene assigned.
- 5-Formiminotetrahydrofolate + 2 H+ <=> 5,10-Methenyltetrahydrofolate + Ammonium in the cytoplasm. Formiminotetrahydrofolate Cyclodeaminase (Ec 4.3.1.4) (EC 3.2.1.18), encoded by 537006.5.peg.3434.
- 5,10-Methylenetetrahydrofolate + NADP+ <=> 5,10-Methenyltetrahydrofolate + NADPH in the cytoplasm. Methylenetetrahydrofolate Dehydrogenase (NADP) (EC 1.5.1.5), encoded by 537006.5.peg.1653.
- 5-formyltetrahydrofolate(2-) + ATP => ADP + 5,10-Methenyltetrahydrofolate + phosphate in the cytoplasm. 5-Formethyltetrahydrofolate Cyclo-Ligase (EC 6.3.3.2), encoded by 537006.5.peg.1683.
- 5-Methyltetrahydrofolate + NADP+ <=> 2 H+ + 5,10-Methylenetetrahydrofolate + NADPH in the cytoplasm. methylenetetrahydrofolate reductase NADPH2 (EC 1.5.1.20), encoded by 537006.5.peg.2022.
- GTP + H2O => Formamidopyrimidine nucleoside triphosphate in the cytoplasm. GTP 7, 8-8, 9-Dihydrolase (EC 3.5.4.16), encoded by 537006.5.peg.3756.
- Formamidopyrimidine nucleoside triphosphate + H2O => 2,5-Diaminopyrimidine nucleoside triphosphate + Formate + H+ in the cytoplasm. Formamidopyrimidine Nucleoside Triphosphate 7, 8-8, 9-Dihydrolase (EC 3.5.4.16), encoded by 537006.5.peg.3756.
- 2,5-Diaminopyrimidine nucleoside triphosphate => 2,5-Diamino-6-(5-triphosphoryl-3,4-trihydroxy-2-oxopentyl)- amino-4-oxopyrimidine in the cytoplasm. GTP 7, 8-8, 9-Dihydrolase (EC 3.5.4.16), encoded by 537006.5.peg.3756.
- 7,8-dihydroneopterin 3-triphosphate(4-) + H2O => 2,5-Diamino-6-(5-triphosphoryl-3,4-trihydroxy-2-oxopentyl)- amino-4-oxopyrimidine in the cytoplasm. 2-Amino-4-Hydroxy-6- (Erythro-1, 2, 3-Trihydroxypropyl) Dihydropteridine Triphosphate 7, 8-8, 9-Dihydrolase (EC 3.5.4.16), encoded by 537006.5.peg.3756.